Organism: Saccharomyces cerevisiae S288C
Source: YMDB

## Proteins
Probable 1-acyl-sn-glycerol-3-phosphate acyltransferase (SLC1, YDL052C, P33333); Glycerol-3-phosphate O-acyltransferase 1 (GPT1, YBL011W, P32784); Glycerol-3-phosphate O-acyltransferase 2 (GPT2, YKR067W, P36148); Lysophospholipid acyltransferase (ALE1, YOR175C, Q08548); CDP-diacylglycerol--glycerol-3-phosphate 3-phosphatidyltransferase (PGS1, YCL004W, P25578); Phosphatidate cytidylyltransferase (CDS1, YBR029C, P38221); Cardiolipin synthase (CRD1, YDL142C, Q07560); Lipase 5 (TGL5, YOR081C, Q12043); Lipase 4 (TGL4, YKR089C, P36165); Phosphatidylglycerophosphatase GEP4, mitochondrial (GEP4, YHR100C, P38812); Taz1p (N1NWI7); Cld1p (N1P9W4); Mitochondrial distribution and morphology protein 35 (MDM35, YKL053C-A, O60200); Mitochondrial distribution and morphology protein 10 (MDM10, YAL010C, P18409); Maintenance of mitochondrial morphology protein 1 (MMM1, YLL006W, P41800); Mitochondrial distribution and morphology protein 34 (MDM34, YGL219C, P53083); Phosphatidate cytidylyltransferase, mitochondrial (TAM41, YGR046W, P53230); Protein UPS1, mitochondrial (UPS1, YLR193C, Q05776); Lysophosphatidic acid:oleoyl-CoA acyltransferase 1 (LOA1, YPR139C, Q06508); Mitochondrial distribution and morphology protein 12 (MDM12, YOL009C, Q92328)

## Metabolites
Coenzyme A; Glycerol 3-phosphate; Pyrophosphate; LPA(16:0/0:0); Cytidine triphosphate; Palmityl-CoA; Dihydroxyacetone phosphate; Cytidine monophosphate; NADPH; NADP; hexadec-2-enoyl-CoA; palmitoyl-CoA; hydron; water; phosphate; PA(16:0/16:1(9Z)); CL(10:0/15:1(9Z)/20:0/25:1(11Z)); 1-MLCL(0:0/10:0/15:1(9Z)/20:0); 2-MLCL(10:0/15:1(9Z)/20:0/0:0); CDP-DG(10:0/15:1(9Z)); CDP-DG(20:0/25:1(11Z)); PA(10:0/15:1(9Z)); PGP(16:0/16:0); PG(16:0/16:0); Glycerone phosphate

## Reactions of these enzymes among the pathway's metabolites
1. PA(10:0/15:1(9Z)) + Hydrogen Ion + Cytidine triphosphate => Pyrophosphate + CDP-DG(10:0/15:1(9Z)); enzyme: Phosphatidate cytidylyltransferase (CDS1), Phosphatidate cytidylyltransferase, mitochondrial (TAM41)
2. CDP-DG(10:0/15:1(9Z)) + Glycerol 3-phosphate => PGP(16:0/16:0) + Hydrogen Ion + Cytidine monophosphate; enzyme: CDP-diacylglycerol--glycerol-3-phosphate 3-phosphatidyltransferase (PGS1)
3. PGP(16:0/16:0) + water => phosphate + PG(16:0/16:0); enzyme: Phosphatidylglycerophosphatase GEP4, mitochondrial (GEP4)
4. PG(16:0/16:0) + CDP-DG(20:0/25:1(11Z)) => Cytidine monophosphate + Hydrogen Ion + CL(10:0/15:1(9Z)/20:0/25:1(11Z)); enzyme: Cardiolipin synthase (CRD1)
5. CL(10:0/15:1(9Z)/20:0/25:1(11Z)) => 1-MLCL(0:0/10:0/15:1(9Z)/20:0); enzyme: Cld1p (N1P9W4)
6. 2-MLCL(10:0/15:1(9Z)/20:0/0:0) => CL(10:0/15:1(9Z)/20:0/25:1(11Z)); enzyme: Taz1p (N1NWI7)

Pathway: Cardiolipin Biosynthesis CL(10:0/15:1(9Z)/20:0/25:1(11Z)) (PW005121)